One subsystem of AGORA 1.03 Propionibacterium propionicum F0230a, a genome-scale metabolic model of Propionibacterium propionicum F0230a: 19 reactions and 17 genes.

1. N-acetylornithine carbamoyltransferase
   N(2)-acetyl-L-ornithine + Carbamoyl phosphate → N-Acetyl-L-citrulline + phosphate  (cytosol)
   Genes: 767029.3.peg.306

2. Trans-aconitate methyltransferase, EC 2.1.1.144
   trans-Aconitate + S-Adenosyl-L-methionine → E-3-carboxy-2-pentenedioate 6-methyl ester + S-Adenosyl-L-homocysteine  (cytosol)
   Genes: g.27741.CDS.1196

3. acetylornithine transaminase, EC 2.6.1.11
   N(2)-acetyl-L-ornithine + 2-Oxoglutarate ⇌ 2-acetamido-5-oxopentanoate + L-glutamate(1-)  (cytosol)
   Genes: 767029.3.peg.1971

4. glutamate 5-kinase, EC 2.7.2.11
   ATP + L-glutamate(1-) → ADP + L-Glutamate 5-phosphate  (cytosol)
   Genes: 767029.3.peg.1776

5. Glutamate-5-semialdehyde dehydrogenase, reversible
   L-Glutamate 5-phosphate + H+ + NADPH ⇌ L-Glutamate 5-semialdehyde + NADP+ + phosphate  (cytosol)
   Genes: 767029.3.peg.1775

6. ornithine transacetylase, EC 2.3.1.35
   N(2)-acetyl-L-ornithine + L-glutamate(1-) ⇌ N-acetyl-L-glutamate(2-) + Ornithine  (cytosol)
   Genes: 767029.3.peg.1973 or 767029.3.peg.2483

7. acetylglutamate kinase, EC 2.7.2.8
   N-acetyl-L-glutamate(2-) + ATP → N-acetyl-L-gamma-glutamyl phosphate(3-) + ADP  (cytosol)
   Genes: 767029.3.peg.1972

8. putative succinylornthine synthesis (hypothetical reaction)
   Ornithine + Succinate → H2O + N2-Succinyl-L-ornithine  (cytosol)

9. N-succinyl-L-ornithine transcarbamylase
   Carbamoyl phosphate + N2-Succinyl-L-ornithine → phosphate + N-succinyl-L-citrulline  (cytosol)

10. N-succinyl-L-citrulline desuccinylase (spontaneous)
   H2O + N-succinyl-L-citrulline → L-citrulline + H+ + Succinate  (cytosol)

11. ornithine transaminase, EC 2.6.1.13
   2-Oxoglutarate + Ornithine → L-Glutamate 5-semialdehyde + L-glutamate(1-)  (cytosol)
   Genes: g.27741.CDS.801

12. L-Erythro-4-Hydroxyglutamate:2-Oxoglutarate Aminotransferase, EC 2.6.1.23
   2-Oxoglutarate + erythro-4-hydroxy-L-glutamate(1-) → 4-hydroxy-2-oxoglutarate(2-) + L-glutamate(1-)  (cytosol)
   Genes: g.27741.CDS.1954 or g.27741.CDS.1332

13. 2-dehydro-3-deoxy-phosphogluconate aldolase, EC 4.1.3.16, 4.1.3.42
   4-hydroxy-2-oxoglutarate(2-) ⇌ glyoxylate + pyruvate  (cytosol)
   Genes: (g.27741.CDS.2174 and g.27741.CDS.2174) or g.27741.CDS.2174

14. gamma-glutamyl-gamma aminobutyric acid dehydrogenase, EC 1.2.1.-
   gamma-glutamyl-gamma-butyraldehyde + H2O + NADP+ ⇌ gamma-glutamyl-gamma aminobutyric acid + 2 H+ + NADPH  (cytosol)
   Genes: g.27741.CDS.352

15. Gamma-glutamyl-gamma aminobutyric acid dehydrogenase, NAD
   gamma-glutamyl-gamma-butyraldehyde + H2O + NAD+ ⇌ gamma-glutamyl-gamma aminobutyric acid + 2 H+ + NADH  (cytosol)
   Genes: g.27741.CDS.352

16. L-ProlineNADP+ 5-oxidoreductase
   NADP+ + L-proline ⇌ 1-Pyrroline-5-carboxylate + 2 H+ + NADPH  (cytosol)
   Genes: 767029.3.peg.418

17. L-ProlineNAD+ 5-Oxidoreductase, EC 1.5.1.2, 1.5.99.8
   NAD+ + L-proline → 1-Pyrroline-5-carboxylate + 2 H+ + NADH  (cytosol)
   Genes: g.27741.CDS.134

18. Proline Dehydrogenase, EC 1.5.-.-, 1.5.99.8
   FAD + L-proline → 1-Pyrroline-5-carboxylate + FADH2 + H+  (cytosol)
   Genes: g.27741.CDS.853 or g.27741.CDS.2330

19. Proline dehydrogenase (trans-4-Hydroxy-L-proline)
   trans-4-hydroxy-L-proline + FAD ⇌ L-1-Pyrroline-3-hydroxy-5-carboxylate + FADH2 + H+  (cytosol)
   Genes: g.27741.CDS.2330 or g.27741.CDS.853

Genes: 767029.3.peg.1972, 767029.3.peg.306, g.27741.CDS.1196, 767029.3.peg.1971, g.27741.CDS.2174, g.27741.CDS.1954, g.27741.CDS.1332, 767029.3.peg.1775, g.27741.CDS.352, 767029.3.peg.1776, g.27741.CDS.801, 767029.3.peg.1973, 767029.3.peg.2483, 767029.3.peg.418, g.27741.CDS.134, g.27741.CDS.853, g.27741.CDS.2330

Subsystem: Arginine and proline metabolism